blankName (saracardoso/Metabolic_Models): Arachidonic acid metabolism
Organism: Homo sapiens
118 reactions and 107 genes.

1. MAR00931, EC 1.14.14.1
   arachidonate + H+ + NADPH + O2 -> 7-HETE + H2O + NADP+  (cytosol)
   Genes: CYP3A43 or CYP2D6 or CYP3A5 or CYP2C18 or CYP2E1 or CYP2J2 or CYP19A1 or CYP1B1 or CYP2C9 or CYP2C8 or CYP1A1 or CYP1A2 or CYP4B1 or CYP2U1 or CYP3A4 or CYP3A7 or CYP2C19 or CYP2S1 or CYP4F11 or CYP4Z1 or CYP4F12 or CYP4X1 or CYP4F8 or CYP2B6 or CYP2F1 or CYP2A13 or CYP2A7 or CYP2A6 or CYP3A7-CYP3A51P

2. MAR00932, EC 1.14.14.1
   arachidonate + H+ + NADPH + O2 -> 8-HETE + H2O + NADP+  (cytosol)
   Genes: CYP3A43 or CYP2D6 or CYP3A5 or CYP2C18 or CYP2E1 or CYP2J2 or CYP19A1 or CYP1B1 or CYP2C9 or CYP2C8 or CYP1A1 or CYP1A2 or CYP4B1 or CYP2U1 or CYP3A4 or CYP3A7 or CYP2C19 or CYP2S1 or CYP4F11 or CYP4Z1 or CYP4F12 or CYP4X1 or CYP4F8 or CYP2B6 or CYP2F1 or CYP2A13 or CYP2A7 or CYP2A6 or CYP3A7-CYP3A51P

3. MAR00933, EC 1.14.14.1
   arachidonate + H+ + NADPH + O2 -> 9-HETE + H2O + NADP+  (cytosol)
   Genes: CYP3A43 or CYP2D6 or CYP3A5 or CYP2C18 or CYP2E1 or CYP2J2 or CYP19A1 or CYP1B1 or CYP2C9 or CYP2C8 or CYP1A1 or CYP1A2 or CYP4B1 or CYP2U1 or CYP3A4 or CYP3A7 or CYP2C19 or CYP2S1 or CYP4F11 or CYP4Z1 or CYP4F12 or CYP4X1 or CYP4F8 or CYP2B6 or CYP2F1 or CYP2A13 or CYP2A7 or CYP2A6 or CYP3A7-CYP3A51P

4. MAR00934, EC 1.14.14.1
   arachidonate + H+ + NADPH + O2 -> 10-HETE + H2O + NADP+  (cytosol)
   Genes: CYP3A43 or CYP2D6 or CYP3A5 or CYP2C18 or CYP2E1 or CYP2J2 or CYP19A1 or CYP1B1 or CYP2C9 or CYP2C8 or CYP1A1 or CYP1A2 or CYP4B1 or CYP2U1 or CYP3A4 or CYP3A7 or CYP2C19 or CYP2S1 or CYP4F11 or CYP4Z1 or CYP4F12 or CYP4X1 or CYP4F8 or CYP2B6 or CYP2F1 or CYP2A13 or CYP2A7 or CYP2A6 or CYP3A7-CYP3A51P Closed in the default model.

5. MAR00935, EC 1.14.14.1
   arachidonate + H+ + NADPH + O2 -> 11-HETE + H2O + NADP+  (cytosol)
   Genes: CYP3A43 or CYP2D6 or CYP3A5 or CYP2C18 or CYP2E1 or CYP2J2 or CYP19A1 or CYP1B1 or CYP2C9 or CYP2C8 or CYP1A1 or CYP1A2 or CYP4B1 or CYP2U1 or CYP3A4 or CYP3A7 or CYP2C19 or CYP2S1 or CYP4F11 or CYP4Z1 or CYP4F12 or CYP4X1 or CYP4F8 or CYP2B6 or CYP2F1 or CYP2A13 or CYP2A7 or CYP2A6 or CYP3A7-CYP3A51P

6. MAR00936, EC 1.14.14.1
   arachidonate + H+ + NADPH + O2 -> 13-HETE + H2O + NADP+  (cytosol)
   Genes: CYP3A43 or CYP2D6 or CYP3A5 or CYP2C18 or CYP2E1 or CYP2J2 or CYP19A1 or CYP1B1 or CYP2C9 or CYP2C8 or CYP1A1 or CYP1A2 or CYP4B1 or CYP2U1 or CYP3A4 or CYP3A7 or CYP2C19 or CYP2S1 or CYP4F11 or CYP4Z1 or CYP4F12 or CYP4X1 or CYP4F8 or CYP2B6 or CYP2F1 or CYP2A13 or CYP2A7 or CYP2A6 or CYP3A7-CYP3A51P

7. MAR00937, EC 1.14.14.1
   arachidonate + H+ + NADPH + O2 -> 16(R)-HETE + H2O + NADP+  (cytosol)
   Genes: CYP3A43 or CYP2D6 or CYP3A5 or CYP2C18 or CYP2E1 or CYP2J2 or CYP19A1 or CYP1B1 or CYP2C9 or CYP2C8 or CYP1A1 or CYP1A2 or CYP4B1 or CYP2U1 or CYP3A4 or CYP3A7 or CYP2C19 or CYP2S1 or CYP4F11 or CYP4Z1 or CYP4F12 or CYP4X1 or CYP4F8 or CYP2B6 or CYP2F1 or CYP2A13 or CYP2A7 or CYP2A6
   KEGG R07054; MetaNetX MNXR110764

8. MAR00938, EC 1.14.14.1
   arachidonate + H+ + NADPH + O2 -> 17-HETE + H2O + NADP+  (cytosol)
   Genes: CYP3A43 or CYP2D6 or CYP3A5 or CYP2C18 or CYP2E1 or CYP2J2 or CYP19A1 or CYP1B1 or CYP2C9 or CYP2C8 or CYP1A1 or CYP1A2 or CYP4B1 or CYP2U1 or CYP3A4 or CYP3A7 or CYP2C19 or CYP2S1 or CYP4F11 or CYP4Z1 or CYP4F12 or CYP4X1 or CYP4F8 or CYP2B6 or CYP2F1 or CYP2A13 or CYP2A7 or CYP2A6 or CYP3A7-CYP3A51P

9. MAR00939, EC 1.14.14.1
   arachidonate + H+ + NADPH + O2 -> 18-HETE + H2O + NADP+  (cytosol)
   Genes: CYP3A43 or CYP2D6 or CYP3A5 or CYP2C18 or CYP2E1 or CYP2J2 or CYP19A1 or CYP1B1 or CYP2C9 or CYP2C8 or CYP1A1 or CYP1A2 or CYP4B1 or CYP2U1 or CYP3A4 or CYP3A7 or CYP2C19 or CYP2S1 or CYP4F11 or CYP4Z1 or CYP4F12 or CYP4X1 or CYP4F8 or CYP2B6 or CYP2F1 or CYP2A13 or CYP2A7 or CYP2A6 or CYP3A7-CYP3A51P

10. MAR00940, EC 1.14.14.1
   arachidonate + H+ + NADPH + O2 -> 19(S)-HETE + H2O + NADP+  (cytosol)
   Genes: CYP3A43 or CYP2D6 or CYP3A5 or CYP2C18 or CYP2E1 or CYP2J2 or CYP19A1 or CYP1B1 or CYP2C9 or CYP2C8 or CYP1A1 or CYP1A2 or CYP4B1 or CYP2U1 or CYP3A4 or CYP3A7 or CYP2C19 or CYP2S1 or CYP4F11 or CYP4Z1 or CYP4F12 or CYP4X1 or CYP4F8 or CYP2B6 or CYP2F1 or CYP2A13 or CYP2A7 or CYP2A6
   KEGG R07046; MetaNetX MNXR110756

11. MAR00941, EC 1.14.15.3
   arachidonate + H+ + NADPH + O2 -> 20-hydroxy-arachidonate + H2O + NADP+  (cytosol)
   Genes: CYP4A22 or CYP4A11
   KEGG R07041; MetaNetX MNXR110751 Closed in the default model.

12. MAR00942, EC 1.14.14.1
   arachidonate + H+ + NADPH + O2 -> 5,6-EET + H2O + NADP+  (cytosol)
   Genes: CYP3A43 or CYP2D6 or CYP3A5 or CYP2C18 or CYP2E1 or CYP2J2 or CYP19A1 or CYP1B1 or CYP2C9 or CYP2C8 or CYP1A1 or CYP1A2 or CYP4B1 or CYP2U1 or CYP3A4 or CYP3A7 or CYP2C19 or CYP2S1 or CYP4F11 or CYP4Z1 or CYP4F12 or CYP4X1 or CYP4F8 or CYP2B6 or CYP2F1 or CYP2A13 or CYP2A7 or CYP2A6
   KEGG R07052; MetaNetX MNXR110762 Closed in the default model.

13. MAR00945, EC 3.3.2.9, 3.3.2.10
   5,6-EET + H2O -> 5,6-DHET  (cytosol)
   Genes: EPHX2 or EPHX1
   KEGG R07111; MetaNetX MNXR110819

14. MAR00943, EC 1.14.14.1
   arachidonate + FADH2 + O2 -> 5,6-EET + FAD + H2O  (cytosol)
   Genes: CYP3A43 or CYP2D6 or CYP3A5 or CYP2C18 or CYP2E1 or CYP2J2 or CYP19A1 or CYP1B1 or CYP2C9 or CYP2C8 or CYP1A1 or CYP1A2 or CYP4B1 or CYP2U1 or CYP3A4 or CYP3A7 or CYP2C19 or CYP2S1 or CYP4F11 or CYP4Z1 or CYP4F12 or CYP4X1 or CYP4F8 or CYP2B6 or CYP2F1 or CYP2A13 or CYP2A7 or CYP2A6 or CYP3A7-CYP3A51P
   Evidence: PMID 8651708
   MetaNetX MNXR103862 Closed in the default model.

15. MAR00944, EC 1.14.14.1
   arachidonate + FADH2 + O2 -> 5,6-EET + FAD + H2O  (endoplasmic reticulum)
   Genes: CYP3A43 or CYP2D6 or CYP3A5 or CYP2C18 or CYP2E1 or CYP2J2 or CYP19A1 or CYP1B1 or CYP2C9 or CYP2C8 or CYP1A1 or CYP1A2 or CYP4B1 or CYP2U1 or CYP3A4 or CYP3A7 or CYP2C19 or CYP2S1 or CYP4F11 or CYP4Z1 or CYP4F12 or CYP4X1 or CYP4F8 or CYP2B6 or CYP2F1 or CYP2A13 or CYP2A7 or CYP2A6 or CYP3A7-CYP3A51P
   Evidence: PMID 8651708
   MetaNetX MNXR103862

16. MAR00946, EC 1.14.14.1
   arachidonate + H+ + NADPH + O2 -> 8,9-EET + H2O + NADP+  (cytosol)
   Genes: CYP3A43 or CYP2D6 or CYP3A5 or CYP2C18 or CYP2E1 or CYP2J2 or CYP19A1 or CYP1B1 or CYP2C9 or CYP2C8 or CYP1A1 or CYP1A2 or CYP4B1 or CYP2U1 or CYP3A4 or CYP3A7 or CYP2C19 or CYP2S1 or CYP4F11 or CYP4Z1 or CYP4F12 or CYP4X1 or CYP4F8 or CYP2B6 or CYP2F1 or CYP2A13 or CYP2A7 or CYP2A6
   KEGG R07051; MetaNetX MNXR110761 Closed in the default model.

17. MAR00949, EC 3.3.2.9, 3.3.2.10
   8,9-EET + H2O -> 8,9-DHET  (cytosol)
   Genes: EPHX2 or EPHX1
   KEGG R07110; MetaNetX MNXR110818

18. MAR00947, EC 1.14.14.1
   arachidonate + FADH2 + O2 -> 8,9-EET + FAD + H2O  (cytosol)
   Genes: CYP3A43 or CYP2D6 or CYP3A5 or CYP2C18 or CYP2E1 or CYP2J2 or CYP19A1 or CYP1B1 or CYP2C9 or CYP2C8 or CYP1A1 or CYP1A2 or CYP4B1 or CYP2U1 or CYP3A4 or CYP3A7 or CYP2C19 or CYP2S1 or CYP4F11 or CYP4Z1 or CYP4F12 or CYP4X1 or CYP4F8 or CYP2B6 or CYP2F1 or CYP2A13 or CYP2A7 or CYP2A6 or CYP3A7-CYP3A51P
   Evidence: PMID 8651708
   MetaNetX MNXR103864 Closed in the default model.

19. MAR00948, EC 1.14.14.1
   arachidonate + FADH2 + O2 -> 8,9-EET + FAD + H2O  (endoplasmic reticulum)
   Genes: CYP3A43 or CYP2D6 or CYP3A5 or CYP2C18 or CYP2E1 or CYP2J2 or CYP19A1 or CYP1B1 or CYP2C9 or CYP2C8 or CYP1A1 or CYP1A2 or CYP4B1 or CYP2U1 or CYP3A4 or CYP3A7 or CYP2C19 or CYP2S1 or CYP4F11 or CYP4Z1 or CYP4F12 or CYP4X1 or CYP4F8 or CYP2B6 or CYP2F1 or CYP2A13 or CYP2A7 or CYP2A6 or CYP3A7-CYP3A51P
   Evidence: PMID 8651708
   MetaNetX MNXR103864

20. MAR00950, EC 1.14.14.1
   arachidonate + H+ + NADPH + O2 -> 11,12-EET + H2O + NADP+  (cytosol)
   Genes: CYP3A43 or CYP2D6 or CYP3A5 or CYP2C18 or CYP2E1 or CYP2J2 or CYP19A1 or CYP1B1 or CYP2C9 or CYP2C8 or CYP1A1 or CYP1A2 or CYP4B1 or CYP2U1 or CYP3A4 or CYP3A7 or CYP2C19 or CYP2S1 or CYP4F11 or CYP4Z1 or CYP4F12 or CYP4X1 or CYP4F8 or CYP2B6 or CYP2F1 or CYP2A13 or CYP2A7 or CYP2A6
   KEGG R07050; MetaNetX MNXR110760 Closed in the default model.

21. MAR00953, EC 3.3.2.9, 3.3.2.10
   11,12-EET + H2O -> 11,12-DHET  (cytosol)
   Genes: EPHX2 or EPHX1
   KEGG R07109; MetaNetX MNXR110817

22. MAR01065, EC 1.1.1.35, 1.3.3.6, 2.3.1.154, 2.3.1.16, 3.1.2.2, 4.2.1.17, 5.1.99.4, 6.2.1.-
   11,12-EET + ATP + CoA + 2 H2O + NAD+ + O2 -> 9,10-epoxy-(6Z,12Z)-octadecadienoic acid + acetyl-CoA + AMP + H2O2 + NADH + PPi  (cytosol)
   Genes: ACAA1 or HSD17B10 or HADHA or ACOX3 or ACOT7 or ACOT8 or ACOT2 or ECHS1 or SLC27A1 or HSD17B4 or BAAT or HADHB or HADH or SLC27A2 or SLC27A3 or AASDH or ACOX1 or ACSF2 or SLC27A4 or ACAA2 or ACSF3 or ACOT4 or ACOT1 or AMACR

23. MAR01066, EC 1.1.1.35, 1.3.3.6, 2.3.1.154, 2.3.1.16, 3.1.2.2, 4.2.1.17, 5.1.99.4, 6.2.1.-
   9,10-epoxy-(6Z,12Z)-octadecadienoic acid + ATP + CoA + 2 H2O + NAD+ + O2 -> 7,8-epoxy-(4Z,10Z)-hexadecadienoic acid + acetyl-CoA + AMP + 2 H+ + H2O2 + NADH + PPi  (cytosol)
   Genes: ACAA1 or HSD17B10 or HADHA or ACOX3 or ACOT7 or ACOT8 or ACOT2 or ECHS1 or SLC27A1 or HSD17B4 or BAAT or HADHB or HADH or SLC27A2 or SLC27A3 or AASDH or ACOX1 or ACSF2 or SLC27A4 or ACAA2 or ACSF3 or ACOT4 or ACOT1 or AMACR

24. MAR01067, EC 1.1.1.35, 1.3.3.6, 2.3.1.154, 2.3.1.16, 3.1.2.2, 4.2.1.17, 5.1.99.4, 6.2.1.-
   7,8-epoxy-(4Z,10Z)-hexadecadienoic acid + ATP + CoA + 2 H2O + NAD+ + O2 -> 5,6-epoxy-(8Z)-tetradecenoic acid + acetyl-CoA + AMP + H2O2 + NADH + PPi  (cytosol)
   Genes: ACAA1 or HSD17B10 or HADHA or ACOX3 or ACOT7 or ACOT8 or ACOT2 or ECHS1 or SLC27A1 or HSD17B4 or BAAT or HADHB or HADH or SLC27A2 or SLC27A3 or AASDH or ACOX1 or ACSF2 or SLC27A4 or ACAA2 or ACSF3 or ACOT4 or ACOT1 or AMACR

25. MAR00951, EC 1.14.14.1
   arachidonate + FADH2 + O2 -> 11,12-EET + FAD + H2O  (cytosol)
   Genes: CYP3A43 or CYP2D6 or CYP3A5 or CYP2C18 or CYP2E1 or CYP2J2 or CYP19A1 or CYP1B1 or CYP2C9 or CYP2C8 or CYP1A1 or CYP1A2 or CYP4B1 or CYP2U1 or CYP3A4 or CYP3A7 or CYP2C19 or CYP2S1 or CYP4F11 or CYP4Z1 or CYP4F12 or CYP4X1 or CYP4F8 or CYP2B6 or CYP2F1 or CYP2A13 or CYP2A7 or CYP2A6 or CYP3A7-CYP3A51P
   Evidence: PMID 8651708
   MetaNetX MNXR103863 Closed in the default model.

26. MAR00954, EC 1.14.14.1
   arachidonate + H+ + NADPH + O2 -> 14,15-EET + H2O + NADP+  (cytosol)
   Genes: CYP3A43 or CYP2D6 or CYP3A5 or CYP2C18 or CYP2E1 or CYP2J2 or CYP19A1 or CYP1B1 or CYP2C9 or CYP2C8 or CYP1A1 or CYP1A2 or CYP4B1 or CYP2U1 or CYP3A4 or CYP3A7 or CYP2C19 or CYP2S1 or CYP4F11 or CYP4Z1 or CYP4F12 or CYP4X1 or CYP4F8 or CYP2B6 or CYP2F1 or CYP2A13 or CYP2A7 or CYP2A6
   KEGG R07048; MetaNetX MNXR110758 Closed in the default model.

27. MAR00957, EC 3.3.2.9, 3.3.2.10
   14,15-EET + H2O -> 14,15-DHET  (cytosol)
   Genes: EPHX2 or EPHX1
   KEGG R07108; MetaNetX MNXR110816

28. MAR01068, EC 1.1.1.35, 1.3.3.6, 2.3.1.154, 2.3.1.16, 3.1.2.2, 4.2.1.17, 5.1.99.4, 6.2.1.-
   14,15-EET + ATP + CoA + 2 H2O + NAD+ + O2 -> 12,13-epoxy-(6Z,9Z)-octadecadienoic acid + acetyl-CoA + AMP + H2O2 + NADH + PPi  (cytosol)
   Genes: ACAA1 or HSD17B10 or HADHA or ACOX3 or ACOT7 or ACOT8 or ACOT2 or ECHS1 or SLC27A1 or HSD17B4 or BAAT or HADHB or HADH or SLC27A2 or SLC27A3 or AASDH or ACOX1 or ACSF2 or SLC27A4 or ACAA2 or ACSF3 or ACOT4 or ACOT1 or AMACR

29. MAR01069, EC 1.1.1.35, 1.3.3.6, 2.3.1.154, 2.3.1.16, 3.1.2.2, 4.2.1.17, 5.1.99.4, 6.2.1.-
   12,13-epoxy-(6Z,9Z)-octadecadienoic acid + ATP + CoA + 2 H2O + NAD+ + O2 -> 10,11-epoxy-(4Z,7Z)-hexadecadienoic acid + acetyl-CoA + AMP + 2 H+ + H2O2 + NADH + PPi  (cytosol)
   Genes: ACAA1 or HSD17B10 or HADHA or ACOX3 or ACOT7 or ACOT8 or ACOT2 or ECHS1 or SLC27A1 or HSD17B4 or BAAT or HADHB or HADH or SLC27A2 or SLC27A3 or AASDH or ACOX1 or ACSF2 or SLC27A4 or ACAA2 or ACSF3 or ACOT4 or ACOT1 or AMACR

30. MAR01070, EC 1.1.1.35, 1.3.3.6, 2.3.1.154, 2.3.1.16, 3.1.2.2, 4.2.1.17, 5.1.99.4, 6.2.1.-
   10,11-epoxy-(4Z,7Z)-hexadecadienoic acid + ATP + CoA + H+ + 2 H2O + NAD+ + O2 -> 8,9-epoxy-(5Z)-tetradecenoic acid + acetyl-CoA + AMP + H2O2 + NADH + PPi  (cytosol)
   Genes: ACAA1 or HSD17B10 or HADHA or ACOX3 or ACOT7 or ACOT8 or ACOT2 or ECHS1 or SLC27A1 or HSD17B4 or BAAT or HADHB or HADH or SLC27A2 or SLC27A3 or AASDH or ACOX1 or ACSF2 or SLC27A4 or ACAA2 or ACSF3 or ACOT4 or ACOT1 or AMACR

31. MAR00955, EC 1.14.14.1
   arachidonate + FADH2 + O2 -> 14,15-EET + FAD + H2O  (cytosol)
   Genes: CYP3A43 or CYP2D6 or CYP3A5 or CYP2C18 or CYP2E1 or CYP2J2 or CYP19A1 or CYP1B1 or CYP2C9 or CYP2C8 or CYP1A1 or CYP1A2 or CYP4B1 or CYP2U1 or CYP3A4 or CYP3A7 or CYP2C19 or CYP2S1 or CYP4F11 or CYP4Z1 or CYP4F12 or CYP4X1 or CYP4F8 or CYP2B6 or CYP2F1 or CYP2A13 or CYP2A7 or CYP2A6 or CYP3A7-CYP3A51P
   Evidence: PMID 8651708
   MetaNetX MNXR103865 Closed in the default model.

32. MAR00956, EC 1.14.14.1
   arachidonate + FADH2 + O2 -> 14,15-EET + FAD + H2O  (endoplasmic reticulum)
   Genes: CYP3A43 or CYP2D6 or CYP3A5 or CYP2C18 or CYP2E1 or CYP2J2 or CYP19A1 or CYP1B1 or CYP2C9 or CYP2C8 or CYP1A1 or CYP1A2 or CYP4B1 or CYP2U1 or CYP3A4 or CYP3A7 or CYP2C19 or CYP2S1 or CYP4F11 or CYP4Z1 or CYP4F12 or CYP4X1 or CYP4F8 or CYP2B6 or CYP2F1 or CYP2A13 or CYP2A7 or CYP2A6 or CYP3A7-CYP3A51P
   Evidence: PMID 8651708
   MetaNetX MNXR103865

33. MAR00958, EC 1.13.11.34
   arachidonate + O2 -> 5(S)-HPETE  (cytosol)
   Genes: ALOX5
   Evidence: PMID 3118366, 3164719, 3006030
   KEGG R01595; MetaNetX MNXR124874

34. MAR00959, EC 1.13.11.34
   5(S)-HPETE -> H2O + leukotriene A4  (cytosol)
   Genes: ALOX5
   Evidence: PMID 3164719, 3118366, 3006030
   KEGG R03058; MetaNetX MNXR107920

35. MAR00960, EC 1.11.1.9
   5(S)-HPETE + 2 GSH -> 5(S)-HETE + GSSG + H2O  (cytosol)
   Genes: GPX7 or PRDX6 or GPX8 or GPX4 or GPX2 or GPX6 or GPX3 or GPX5 or GPX1
   KEGG R07034; MetaNetX MNXR110745 Closed in the default model.

36. MAR00961, EC 1.13.11.31
   5(S)-HETE + 2 H+ + O2 -> H2O + leukotriene B4  (cytosol)
   Genes: ALOX12
   Evidence: PMID 1326548, 7929234
   MetaNetX MNXR103948 Closed in the default model.

37. Carbonyl Reductase (NADPH) (MAR03886), EC 1.1.1.184
   leukotriene B4 + NADP+ <-> 5-oxo-12-HETE + H+ + NADPH  (cytosol)
   Genes: CBR1 or CBR3
   Evidence: PMID 1326548, 7929234
   MetaNetX MNXR103916

38. MAR00979
   5-oxo-12-HETE <-> 5-oxo-6-trans-LTB4  (cytosol)
   Evidence: PMID 1326548, 7929234
   MetaNetX MNXR103915

39. MAR00980, EC 1.1.1.184
   5,12-DiHETE + NADP+ <-> 5-oxo-12-HETE + H+ + NADPH  (cytosol)
   Genes: DHRS4 or CBR1 or CBR3
   Evidence: PMID 7929234, 1326548
   MetaNetX MNXR103916

40. Leukotriene-B4 20-Monooxygenase (MAR03909), EC 1.14.13.30
   H+ + leukotriene B4 + NADPH + O2 -> 5,12,20-TriHETE + H2O + NADP+  (cytosol)
   Evidence: PMID 10224163, 2377602, 9837935
   MetaNetX MNXR103940

41. MAR00969, EC 1.14.13.30
   5(S)-HETE + H+ + NADPH + O2 -> 20-hydroxy-5S-HETE + H2O + NADP+  (cytosol)
   Genes: CYP4F11 or CYP4F22 or CYP4F2 or CYP4F8 or CYP4F3
   Evidence: PMID 7929234, 1326548
   MetaNetX MNXR103917

42. MAR00971, EC 1.13.11.34
   5(S)-HETE + 2 H+ + O2 -> 5,15-DiHETE + H2O  (cytosol)
   Genes: ALOX5
   Evidence: PMID 1326548, 7929234
   MetaNetX MNXR103918

43. MAR00973, EC 1.1.1.184
   5(S)-HETE + NADP+ <-> 5-oxo-ETE + H+ + NADPH  (cytosol)
   Genes: DHRS4 or CBR1 or CBR3
   Evidence: PMID 1326548, 7929234
   MetaNetX MNXR103919

44. MAR00976, EC 1.13.11.31
   5-oxo-ETE + 2 H+ + O2 -> 5-oxo-12-HETE + H2O  (cytosol)
   Genes: ALOX12
   Evidence: PMID 7929234, 1326548
   MetaNetX MNXR103949 Closed in the default model.

45. Arachidonate 12-Lipoxygenase (MAR03932), EC 1.13.11.31
   2 5-oxo-ETE + O2 -> 2 5-oxo-12-HETE  (cytosol)
   Genes: ALOX12
   Evidence: PMID 1326548, 7929234
   MetaNetX MNXR103949

46. MAR00963, EC 1.11.1.9
   5(S)-HPETE + 2 GSH -> 5(S)-HETE + GSSG + H2O  (mitochondria)
   Genes: GPX7 or PRDX6 or GPX8 or GPX4 or GPX2 or GPX6 or GPX3 or GPX5 or GPX1
   KEGG R07034; MetaNetX MNXR110745

47. MAR00964, EC 1.13.11.31
   5(S)-HETE + 2 H+ + O2 -> H2O + leukotriene B4  (mitochondria)
   Genes: ALOX12
   Evidence: PMID 1326548, 7929234
   MetaNetX MNXR103948 Closed in the default model.

48. Carbonyl Reductase (NADPH) (MAR03887), EC 1.1.1.184
   leukotriene B4 + NADP+ <-> H+ + NADPH + 5-oxo-12-HETE  (mitochondria)
   Genes: DHRS4
   Evidence: PMID 1326548, 7929234
   MetaNetX MNXR103916

49. Carbonyl Reductase (NADPH) (MAR03894), EC 1.1.1.184
   5(S)-HETE + NADP+ <-> H+ + NADPH + 5-oxo-ETE  (mitochondria)
   Genes: DHRS4
   Evidence: PMID 1326548, 7929234
   MetaNetX MNXR103919

50. Arachidonate 12-Lipoxygenase (MAR03934), EC 1.13.11.31
   O2 + 2 5-oxo-ETE -> 2 5-oxo-12-HETE  (mitochondria)
   Evidence: PMID 1326548, 7929234
   MetaNetX MNXR103949

51. MAR00967, EC 1.13.11.31
   5(S)-HETE + 2 H+ + O2 -> H2O + leukotriene B4  (endoplasmic reticulum)
   Genes: ALOX12
   Evidence: PMID 1326548, 7929234
   MetaNetX MNXR103948 Closed in the default model.

52. MAR00981, EC 1.14.13.30
   5,12-DiHETE + H+ + NADPH + O2 -> 5,12,20-TriHETE + H2O + NADP+  (cytosol)
   Genes: CYP4F11 or CYP4F22 or CYP4F2 or CYP4F8 or CYP4F3
   Evidence: PMID 9837935, 2377602, 10224163
   MetaNetX MNXR103940

53. MAR00983, EC 1.13.11.33
   arachidonate + O2 -> 15(S)-HPETE  (cytosol)
   Genes: ALOX15 or ALOX15B
   KEGG R01593; MetaNetX MNXR107075 Closed in the default model.

54. MAR00991, EC 1.14.14.1
   15(S)-HPETE <-> 15H-11,12-EETA  (cytosol)
   Genes: CYP3A43 or CYP2D6 or CYP3A5 or CYP2C18 or CYP2E1 or CYP2J2 or CYP19A1 or CYP1B1 or CYP2C9 or CYP2C8 or CYP1A1 or CYP1A2 or CYP4B1 or CYP2U1 or CYP3A4 or CYP3A7 or CYP2C19 or CYP2S1 or CYP4F11 or CYP4Z1 or CYP4F12 or CYP4X1 or CYP4F8 or CYP2B6 or CYP2F1 or CYP2A13 or CYP2A7 or CYP2A6
   KEGG R07042; MetaNetX MNXR110752

55. MAR00992, EC 1.14.14.1
   11,12,15-THETA <-> 15H-11,12-EETA + H2O  (cytosol)
   Genes: CYP3A43 or CYP2D6 or CYP3A5 or CYP2C18 or CYP2E1 or CYP2J2 or CYP19A1 or CYP1B1 or CYP2C9 or CYP2C8 or CYP1A1 or CYP1A2 or CYP4B1 or CYP2U1 or CYP3A4 or CYP3A7 or CYP2C19 or CYP2S1 or CYP4F11 or CYP4Z1 or CYP4F12 or CYP4X1 or CYP4F8 or CYP2B6 or CYP2F1 or CYP2A13 or CYP2A7 or CYP2A6
   KEGG R07044; MetaNetX MNXR110754

56. MAR00993, EC 1.14.14.1
   11h-14,15-EETA <-> 15(S)-HPETE  (cytosol)
   Genes: CYP3A43 or CYP2D6 or CYP3A5 or CYP2C18 or CYP2E1 or CYP2J2 or CYP19A1 or CYP1B1 or CYP2C9 or CYP2C8 or CYP1A1 or CYP1A2 or CYP4B1 or CYP2U1 or CYP3A4 or CYP3A7 or CYP2C19 or CYP2S1 or CYP4F11 or CYP4Z1 or CYP4F12 or CYP4X1 or CYP4F8 or CYP2B6 or CYP2F1 or CYP2A13 or CYP2A7 or CYP2A6
   KEGG R07043; MetaNetX MNXR110753

57. MAR01015, EC 1.13.11.34
   15(S)-HPETE + O2 -> 5,6-epoxytetraene + H2O2  (cytosol)
   Genes: ALOX5
   Evidence: PMID 9870464, 11323741
   MetaNetX MNXR103777

58. MAR01020, EC 3.3.2.9, 3.3.2.10
   5,6-epoxytetraene + H2O <-> lipoxin B4  (cytosol)
   Genes: EPHX2 or EPHX1
   Evidence: PMID 11323741, 9870464
   KEGG R07032; MetaNetX MNXR103779, MNXR110744

59. MAR01025, EC 3.3.2.9, 3.3.2.10
   5,6-epoxytetraene + H2O <-> lipoxin A4  (cytosol)
   Genes: EPHX2 or EPHX1
   Evidence: PMID 9870464, 11323741
   KEGG R07031; MetaNetX MNXR103780, MNXR110743

60. MAR00985, EC 1.13.11.33
   arachidonate + O2 -> 15(S)-HPETE  (nucleus)
   Genes: ALOX15 or ALOX15B
   KEGG R01593

61. MAR01011, EC 1.13.11.31
   14,15-DiHETE <-> 15(S)-HPETE  (nucleus)
   Genes: ALOX12
   Evidence: PMID 10224163
   KEGG R07043; MetaNetX MNXR103778

62. MAR01016, EC 1.13.11.34
   15(S)-HPETE + O2 -> 5,6-epoxytetraene + H2O2  (nucleus)
   Genes: ALOX5
   Evidence: PMID 9870464, 11323741
   MetaNetX MNXR103777

63. MAR01021, EC 3.3.2.9, 3.3.2.10
   5,6-epoxytetraene + H2O <-> lipoxin B4  (nucleus)
   Genes: EPHX2 or EPHX1
   Evidence: PMID 11323741, 9870464
   KEGG R07032; MetaNetX MNXR103779, MNXR110744

64. MAR01026, EC 3.3.2.9, 3.3.2.10
   5,6-epoxytetraene + H2O <-> lipoxin A4  (nucleus)
   Genes: EPHX2 or EPHX1
   Evidence: PMID 9870464, 11323741
   KEGG R07031; MetaNetX MNXR110743

65. MAR00986, EC 1.13.11.33
   arachidonate + O2 -> 15(S)-HPETE  (endoplasmic reticulum)
   Genes: ALOX15 or ALOX15B
   KEGG R01593

66. MAR01017, EC 1.13.11.34
   15(S)-HPETE + O2 -> 5,6-epoxytetraene + H2O2  (endoplasmic reticulum)
   Genes: ALOX5
   Evidence: PMID 9870464, 11323741
   MetaNetX MNXR103777

67. MAR01022, EC 3.3.2.9, 3.3.2.10
   5,6-epoxytetraene + H2O <-> lipoxin B4  (endoplasmic reticulum)
   Genes: EPHX2 or EPHX1
   Evidence: PMID 11323741, 9870464
   KEGG R07032; MetaNetX MNXR103779, MNXR110744

68. MAR01027, EC 3.3.2.9, 3.3.2.10
   5,6-epoxytetraene + H2O <-> lipoxin A4  (endoplasmic reticulum)
   Genes: EPHX2 or EPHX1
   Evidence: PMID 9870464, 11323741
   KEGG R07031; MetaNetX MNXR103780, MNXR110743

69. MAR00994, EC 1.14.14.1
   11,14,15-THETA <-> 11h-14,15-EETA + H2O  (cytosol)
   Genes: CYP3A43 or CYP2D6 or CYP3A5 or CYP2C18 or CYP2E1 or CYP2J2 or CYP19A1 or CYP1B1 or CYP2C9 or CYP2C8 or CYP1A1 or CYP1A2 or CYP4B1 or CYP2U1 or CYP3A4 or CYP3A7 or CYP2C19 or CYP2S1 or CYP4F11 or CYP4Z1 or CYP4F12 or CYP4X1 or CYP4F8 or CYP2B6 or CYP2F1 or CYP2A13 or CYP2A7 or CYP2A6
   KEGG R07045; MetaNetX MNXR110755

70. MAR00995, EC 1.14.99.1
   arachidonate + H+ + NADPH + O2 -> 15(R)-HETE + H2O + NADP+  (cytosol)
   Genes: PTGS2 or PTGS1

71. MAR00998, EC 1.13.11.34
   15(R)-HETE + O2 -> (5S,6S)-epoxy-(15R)-hydroxy-ETE + H2O  (cytosol)
   Genes: ALOX5
   Evidence: PMID 11323741, 11323741, 9870464
   MetaNetX MNXR103597

72. MAR01002, EC 3.3.2.9, 3.3.2.10
   (5S,6S)-epoxy-(15R)-hydroxy-ETE + H2O <-> 15-epi-lipoxin A4  (cytosol)
   Genes: EPHX2 or EPHX1
   Evidence: PMID 11323741, 9870464, 11323741
   MetaNetX MNXR103586

73. MAR01006, EC 3.3.2.9, 3.3.2.10
   (5S,6S)-epoxy-(15R)-hydroxy-ETE + H2O <-> 15-epi-lipoxin B4  (cytosol)
   Genes: EPHX2 or EPHX1
   Evidence: PMID 11323741, 11323741, 9870464
   MetaNetX MNXR103588

74. MAR00997, EC 1.14.99.1
   arachidonate + H+ + NADPH + O2 -> 15(R)-HETE + H2O + NADP+  (endoplasmic reticulum)
   Genes: PTGS2 or PTGS1

75. MAR01000, EC 1.13.11.34
   15(R)-HETE + O2 -> (5S,6S)-epoxy-(15R)-hydroxy-ETE + H2O  (endoplasmic reticulum)
   Genes: ALOX5
   Evidence: PMID 11323741, 11323741, 9870464
   MetaNetX MNXR103597

76. MAR01004, EC 3.3.2.9, 3.3.2.10
   (5S,6S)-epoxy-(15R)-hydroxy-ETE + H2O <-> 15-epi-lipoxin A4  (endoplasmic reticulum)
   Genes: EPHX2 or EPHX1
   Evidence: PMID 11323741, 9870464, 11323741
   MetaNetX MNXR103586

77. MAR01008, EC 3.3.2.9, 3.3.2.10
   (5S,6S)-epoxy-(15R)-hydroxy-ETE + H2O <-> 15-epi-lipoxin B4  (endoplasmic reticulum)
   Genes: EPHX2 or EPHX1
   Evidence: PMID 11323741, 11323741, 9870464
   MetaNetX MNXR103588

78. MAR01010, EC 1.13.11.31
   14,15-DiHETE -> 15(S)-HPETE  (cytosol)
   Genes: ALOX12
   Evidence: PMID 10224163
   KEGG R07043; MetaNetX MNXR103778 Closed in the default model.

79. MAR01013, EC 1.13.11.34
   14,15-DiHETE + 2 H+ + O2 -> H2O + lipoxin B4  (cytosol)
   Genes: ALOX5
   Evidence: PMID 9870464, 11323741
   MetaNetX MNXR103782

80. MAR01014, EC 1.13.11.34
   14,15-DiHETE + 2 H+ + O2 -> H2O + lipoxin B4  (nucleus)
   Genes: ALOX5
   Evidence: PMID 9870464, 11323741
   MetaNetX MNXR103782

81. MAR01029, EC 1.13.11.31
   arachidonate + O2 -> 12(S)-HPETE  (cytosol)
   Genes: ALOX12
   KEGG R01596; MetaNetX MNXR107078 Closed in the default model.

82. MAR01037, EC 1.13.11.31
   12(S)-HPETE + 2 GSH -> 12(S)-HETE + GSSG + H2O  (cytosol)
   Genes: ALOX12

83. MAR01040
   12(S)-HETE + NADP+ -> 12-oxoETE + H+ + NADPH  (cytosol)

84. MAR01071, EC 1.14.13.30
   12(S)-HETE + H+ + NADPH + O2 -> 12,20-diHETE + H2O + NADP+  (cytosol)
   Genes: CYP4F11 or CYP4F22 or CYP4F2 or CYP4F8 or CYP4F3
   Evidence: PMID 3040745
   MetaNetX MNXR103946

85. MAR01073, EC 1.13.11.31
   12(S)-HETE + 2 H+ + O2 -> 11,12-dihydroxy-(5E,7E,9E,14Z)-eicosatetraenoate + H2O  (cytosol)
   Genes: ALOX12

86. MAR01074, EC 1.3.1.-
   12(S)-HETE + H+ + NADH <-> 12-hetre + NAD+  (cytosol)
   Genes: PTGR1 or HSD17B12 or TECRL

87. MAR01075, EC 1.13.11.34
   12(S)-HETE + 2 H+ + O2 -> H2O + leukotriene B4  (cytosol)
   Genes: ALOX5
   Evidence: PMID 9837935, 2377602, 10224163
   MetaNetX MNXR103939

88. MAR01041, EC 5.4.4.-
   12(S)-HPETE <-> hepoxilin B3  (cytosol)
   KEGG R07040; MetaNetX MNXR110750

89. MAR01042
   H2O + hepoxilin B3 <-> trioxilin B3  (cytosol)
   KEGG R07037; MetaNetX MNXR110747

90. MAR01043, EC 1.11.1.9
   12(S)-HPETE <-> hepoxilin A3  (cytosol)
   Genes: GPX7 or PRDX6 or GPX8 or GPX4 or GPX2 or GPX6 or GPX3 or GPX5 or GPX1
   Evidence: PMID 9837935, 3942774, 2377602, 10224163
   KEGG R07039; MetaNetX MNXR103944, MNXR110749

91. MAR01050, EC 2.5.1.18
   GSH + hepoxilin A3 <-> hepoxilin A3-c  (cytosol)
   Genes: MGST1 or GSTO2 or GSTP1 or MGST2 or GSTT2 or GSTZ1 or GSTT2B or GSTM1 or GSTM5 or GSTM3 or MGST3 or PTGES or GSTO1 or HPGDS or GSTM4 or GSTA4 or GSTA3 or GSTA5 or GSTK1 or GSTM2 or GSTA1 or GSTA2
   Evidence: PMID 9755286
   MetaNetX MNXR103945

92. MAR01055, EC 3.3.2.9, 3.3.2.10
   H2O + hepoxilin A3 <-> trioxilin A3  (cytosol)
   Genes: EPHX2 or EPHX1
   Evidence: PMID 3942774
   MetaNetX MNXR103943

93. MAR01059, EC 1.14.13.30
   H+ + hepoxilin A3 + NADPH + O2 -> 20-OH-hepoxilin A3 + H2O + NADP+  (cytosol)
   Genes: CYP4F11 or CYP4F22 or CYP4F2 or CYP4F8 or CYP4F3
   Evidence: PMID 9837935, 2377602, 10224163
   MetaNetX MNXR103942

94. MAR01030, EC 1.13.11.31
   arachidonate + O2 -> 12(S)-HPETE  (extracellular)
   Genes: ALOX12
   KEGG R01596; MetaNetX MNXR107078 Closed in the default model.

95. MAR01045, EC 1.11.1.9
   12(S)-HPETE <-> hepoxilin A3  (extracellular)
   Genes: GPX7 or PRDX6 or GPX8 or GPX4 or GPX2 or GPX6 or GPX3 or GPX5 or GPX1
   Evidence: PMID 9837935, 3942774, 2377602, 10224163
   KEGG R07039; MetaNetX MNXR103944

96. MAR01033, EC 1.13.11.31
   arachidonate + O2 -> 12(S)-HPETE  (endoplasmic reticulum)
   Genes: ALOX12
   KEGG R01596; MetaNetX MNXR107078

97. MAR01039, EC 1.13.11.31
   12(S)-HPETE + 2 GSH -> 12(S)-HETE + GSSG + H2O  (endoplasmic reticulum)
   Genes: ALOX12

98. MAR01072, EC 1.14.13.30
   12(S)-HETE + H+ + NADPH + O2 -> 12,20-diHETE + H2O + NADP+  (endoplasmic reticulum)
   Genes: CYP4F11 or CYP4F22 or CYP4F2 or CYP4F8 or CYP4F3
   Evidence: PMID 3040745
   MetaNetX MNXR103946

99. MAR01077, EC 1.13.11.34
   12(S)-HETE + 2 H+ + O2 -> H2O + leukotriene B4  (endoplasmic reticulum)
   Genes: ALOX5
   Evidence: PMID 9837935, 2377602, 10224163
   MetaNetX MNXR103939

100. MAR01049, EC 1.11.1.9
   12(S)-HPETE <-> hepoxilin A3  (endoplasmic reticulum)
   Genes: GPX7 or PRDX6 or GPX8 or GPX4 or GPX2 or GPX6 or GPX3 or GPX5 or GPX1
   Evidence: PMID 9837935, 3942774, 2377602, 10224163
   KEGG R07039; MetaNetX MNXR103944

101. MAR01057, EC 3.3.2.9, 3.3.2.10
   H2O + hepoxilin A3 <-> trioxilin A3  (endoplasmic reticulum)
   Genes: EPHX2 or EPHX1
   Evidence: PMID 3942774
   MetaNetX MNXR103943

102. MAR01061, EC 1.14.13.30
   H+ + hepoxilin A3 + NADPH + O2 -> 20-OH-hepoxilin A3 + H2O + NADP+  (endoplasmic reticulum)
   Genes: CYP4F11 or CYP4F22 or CYP4F2 or CYP4F8 or CYP4F3
   Evidence: PMID 9837935, 2377602, 10224163
   MetaNetX MNXR103942

103. MAR01062, EC 1.13.11.31
   arachidonate + O2 -> 8(S)-HPETE  (cytosol)
   Genes: ALOX12
   KEGG R07053; MetaNetX MNXR110763

104. MAR01063, EC 1.13.11.31
   8(S)-HPETE + 2 GSH -> 8(S)-HETE + GSSG + H2O  (cytosol)
   Genes: ALOX12

105. MAR01064, EC 1.13.11.31
   arachidonate + O2 -> (11R)-HPETE  (cytosol)
   Genes: ALOX12
   KEGG R07047; MetaNetX MNXR110757

106. MAR03015, EC 3.1.2.2, 3.1.2.22
   arachidonyl-CoA + H2O -> arachidonate + CoA + H+  (peroxisome)
   Genes: ACOT7 or ACOT2 or PPT1 or BAAT or ACOT4 or ACOT1 or ACOT6 or PPT2 or EGFL8
   Evidence: PMID 10092594, 6151837
   KEGG R08183; MetaNetX MNXR105320, MNXR99131 Closed in the default model.

107. MAR00987, EC 1.13.11.33
   arachidonate + O2 -> 15(S)-HPETE  (peroxisome)
   Genes: ALOX15 or ALOX15B
   KEGG R01593

108. MAR01018, EC 1.13.11.34
   15(S)-HPETE + O2 -> 5,6-epoxytetraene + H2O2  (peroxisome)
   Genes: ALOX5
   Evidence: PMID 9870464, 11323741
   MetaNetX MNXR103777

109. MAR01023, EC 3.3.2.9, 3.3.2.10
   5,6-epoxytetraene + H2O <-> lipoxin B4  (peroxisome)
   Genes: EPHX2 or EPHX1
   Evidence: PMID 11323741, 9870464
   KEGG R07032; MetaNetX MNXR103779, MNXR110744

110. MAR01028, EC 3.3.2.9, 3.3.2.10
   5,6-epoxytetraene + H2O <-> lipoxin A4  (peroxisome)
   Genes: EPHX2 or EPHX1
   Evidence: PMID 9870464, 11323741
   KEGG R07031; MetaNetX MNXR103780, MNXR110743

111. MAR00996, EC 1.14.99.1
   arachidonate + H+ + NADPH + O2 -> 15(R)-HETE + H2O + NADP+  (peroxisome)
   Genes: PTGS2 or PTGS1

112. MAR00999, EC 1.13.11.34
   15(R)-HETE + O2 -> (5S,6S)-epoxy-(15R)-hydroxy-ETE + H2O  (peroxisome)
   Genes: ALOX5
   Evidence: PMID 11323741, 11323741, 9870464
   MetaNetX MNXR103597

113. MAR01003, EC 3.3.2.9, 3.3.2.10
   (5S,6S)-epoxy-(15R)-hydroxy-ETE + H2O <-> 15-epi-lipoxin A4  (peroxisome)
   Genes: EPHX2 or EPHX1
   Evidence: PMID 11323741, 9870464, 11323741
   MetaNetX MNXR103586

114. MAR01007, EC 3.3.2.9, 3.3.2.10
   (5S,6S)-epoxy-(15R)-hydroxy-ETE + H2O <-> 15-epi-lipoxin B4  (peroxisome)
   Genes: EPHX2 or EPHX1
   Evidence: PMID 11323741, 11323741, 9870464
   MetaNetX MNXR103588

115. MAR01034, EC 1.13.11.31
   arachidonate + O2 -> 12(S)-HPETE  (peroxisome)
   Genes: ALOX12
   KEGG R01596; MetaNetX MNXR107078

116. MAR01048, EC 1.11.1.9
   12(S)-HPETE <-> hepoxilin A3  (peroxisome)
   Genes: GPX7 or PRDX6 or GPX8 or GPX4 or GPX2 or GPX6 or GPX3 or GPX5 or GPX1
   Evidence: PMID 9837935, 3942774, 2377602, 10224163
   KEGG R07039; MetaNetX MNXR103944

117. MAR01054, EC 2.5.1.18
   GSH + hepoxilin A3 <-> hepoxilin A3-c  (peroxisome)
   Genes: MGST1 or GSTO2 or GSTP1 or MGST2 or GSTT2 or GSTZ1 or GSTT2B or GSTM1 or GSTM5 or GSTM3 or MGST3 or PTGES or GSTO1 or HPGDS or GSTM4 or GSTA4 or GSTA3 or GSTA5 or GSTK1 or GSTM2 or GSTA1 or GSTA2
   Evidence: PMID 9755286
   MetaNetX MNXR103945

118. MAR01058, EC 3.3.2.9, 3.3.2.10
   H2O + hepoxilin A3 <-> trioxilin A3  (peroxisome)
   Genes: EPHX2 or EPHX1
   Evidence: PMID 3942774
   MetaNetX MNXR103943